Pyrimidine metabolism in an organism or community that the file does not name
Subsystem of bin22.fa_assembly.RAST.mdl (vicru93/Community-scale-metabolic-modelling-in-AD), a genome-scale metabolic model of an organism or community that the file does not name. It holds 56 reactions and 69 genes.
The model file names no subsystems; reactions are grouped by the subsystem or pathway that their identifiers have in BiGG, VMH, KEGG or MetaCyc, so a group may be only a fragment of its pathway.

1. ATP:CMP phosphotransferase, EC 2.7.4.25, 2.7.4.14
   ATP + CMP + H+ <-> ADP + CDP  (cytosol)
   Genes: bin22.fa_assembly.RAST.CDS.1479_mRNA and bin22.fa_assembly.RAST.CDS.1479

2. ATP:dCMP phosphotransferase, EC 2.7.4.25, 2.7.4.14
   ATP + H+ + dCMP <-> ADP + dCDP  (cytosol)
   Genes: bin22.fa_assembly.RAST.CDS.1479_mRNA and bin22.fa_assembly.RAST.CDS.1479

3. dCTP:cytidine 5'-phosphotransferase, EC 2.7.1.48
   dCTP + Cytidine <-> CMP + H+ + dCDP  (cytosol)
   Genes: (bin22.fa_assembly.RAST.CDS.1860 and bin22.fa_assembly.RAST.CDS.1860_mRNA) or (bin22.fa_assembly.RAST.CDS.978_mRNA and bin22.fa_assembly.RAST.CDS.978 and bin22.fa_assembly.RAST.CDS.1245_mRNA and bin22.fa_assembly.RAST.CDS.1245)

4. dCTP:uridine 5'-phosphotransferase, EC 2.7.1.48
   Uridine + dCTP <-> H+ + UMP + dCDP  (cytosol)
   Genes: (bin22.fa_assembly.RAST.CDS.1860 and bin22.fa_assembly.RAST.CDS.1860_mRNA) or (bin22.fa_assembly.RAST.CDS.978_mRNA and bin22.fa_assembly.RAST.CDS.978 and bin22.fa_assembly.RAST.CDS.1245_mRNA and bin22.fa_assembly.RAST.CDS.1245)

5. dATP:uridine 5'-phosphotransferase, EC 2.7.1.48
   dATP + Uridine <-> H+ + UMP + dADP  (cytosol)
   Genes: (bin22.fa_assembly.RAST.CDS.1860 and bin22.fa_assembly.RAST.CDS.1860_mRNA) or (bin22.fa_assembly.RAST.CDS.978_mRNA and bin22.fa_assembly.RAST.CDS.978 and bin22.fa_assembly.RAST.CDS.1245_mRNA and bin22.fa_assembly.RAST.CDS.1245)

6. Uridine 5'-monophosphate phosphohydrolase, EC 3.1.3.5
   H2O + UMP -> Phosphate + Uridine  (cytosol)
   Genes: (bin22.fa_assembly.RAST.CDS.1876 and bin22.fa_assembly.RAST.CDS.1876_mRNA) or (bin22.fa_assembly.RAST.CDS.2017 and bin22.fa_assembly.RAST.CDS.2360 and bin22.fa_assembly.RAST.CDS.2360_mRNA and bin22.fa_assembly.RAST.CDS.2017_mRNA and bin22.fa_assembly.RAST.CDS.2016_mRNA and bin22.fa_assembly.RAST.CDS.1827 and bin22.fa_assembly.RAST.CDS.1827_mRNA and bin22.fa_assembly.RAST.CDS.2016)

7. dTTP:uridine 5'-phosphotransferase, EC 2.7.1.48
   Uridine + TTP -> H+ + UMP + dTDP  (cytosol)
   Genes: (bin22.fa_assembly.RAST.CDS.1860 and bin22.fa_assembly.RAST.CDS.1860_mRNA) or (bin22.fa_assembly.RAST.CDS.978_mRNA and bin22.fa_assembly.RAST.CDS.978 and bin22.fa_assembly.RAST.CDS.1245_mRNA and bin22.fa_assembly.RAST.CDS.1245)

8. dGTP:uridine 5'-phosphotransferase, EC 2.7.1.48
   dGTP + Uridine <-> H+ + UMP + dGDP  (cytosol)
   Genes: (bin22.fa_assembly.RAST.CDS.1860 and bin22.fa_assembly.RAST.CDS.1860_mRNA) or (bin22.fa_assembly.RAST.CDS.978_mRNA and bin22.fa_assembly.RAST.CDS.978 and bin22.fa_assembly.RAST.CDS.1245_mRNA and bin22.fa_assembly.RAST.CDS.1245)

9. ATP:UMP phosphotransferase, EC 2.7.4.14, 2.7.4.22, 2.7.4.4
   ATP + H+ + UMP <-> ADP + UDP  (cytosol)
   Genes: bin22.fa_assembly.RAST.CDS.452

10. dUTP:uridine 5'-phosphotransferase, EC 2.7.1.48
   Uridine + dUTP <-> H+ + UMP + dUDP  (cytosol)
   Genes: (bin22.fa_assembly.RAST.CDS.1860 and bin22.fa_assembly.RAST.CDS.1860_mRNA) or (bin22.fa_assembly.RAST.CDS.978_mRNA and bin22.fa_assembly.RAST.CDS.978 and bin22.fa_assembly.RAST.CDS.1245_mRNA and bin22.fa_assembly.RAST.CDS.1245)

11. ITP:uridine 5'-phosphotransferase, EC 2.7.1.48
   ITP + Uridine <-> H+ + IDP + UMP  (cytosol)
   Genes: bin22.fa_assembly.RAST.CDS.1860 and bin22.fa_assembly.RAST.CDS.1860_mRNA

12. ITP:cytidine 5'-phosphotransferase, EC 2.7.1.48
   ITP + Cytidine <-> CMP + H+ + IDP  (cytosol)
   Genes: bin22.fa_assembly.RAST.CDS.1860 and bin22.fa_assembly.RAST.CDS.1860_mRNA

13. dUTP:cytidine 5'-phosphotransferase, EC 2.7.1.48
   dUTP + Cytidine <-> CMP + H+ + dUDP  (cytosol)
   Genes: (bin22.fa_assembly.RAST.CDS.1860 and bin22.fa_assembly.RAST.CDS.1860_mRNA) or (bin22.fa_assembly.RAST.CDS.978_mRNA and bin22.fa_assembly.RAST.CDS.978 and bin22.fa_assembly.RAST.CDS.1245_mRNA and bin22.fa_assembly.RAST.CDS.1245)

14. ATP:dUMP phosphotransferase, EC 2.7.4.9, 2.7.4.4
   ATP + H+ + dUMP <-> ADP + dUDP  (cytosol)
   Genes: bin22.fa_assembly.RAST.CDS.2711_mRNA and bin22.fa_assembly.RAST.CDS.2711

15. dGTP:cytidine 5'-phosphotransferase, EC 2.7.1.48
   dGTP + Cytidine <-> CMP + H+ + dGDP  (cytosol)
   Genes: (bin22.fa_assembly.RAST.CDS.1860 and bin22.fa_assembly.RAST.CDS.1860_mRNA) or (bin22.fa_assembly.RAST.CDS.978_mRNA and bin22.fa_assembly.RAST.CDS.978 and bin22.fa_assembly.RAST.CDS.1245_mRNA and bin22.fa_assembly.RAST.CDS.1245)

16. ATP:dTMP phosphotransferase, EC 2.7.4.13, 2.7.4.9, 2.7.4.12
   ATP + H+ + dTMP <-> ADP + dTDP  (cytosol)
   Genes: bin22.fa_assembly.RAST.CDS.2711_mRNA and bin22.fa_assembly.RAST.CDS.2711

17. ATP:dTDP phosphotransferase, EC 2.7.4.6
   ATP + dTDP -> ADP + TTP  (cytosol)

18. dTTP:cytidine 5'-phosphotransferase, EC 2.7.1.48
   TTP + Cytidine -> CMP + H+ + dTDP  (cytosol)
   Genes: (bin22.fa_assembly.RAST.CDS.1860 and bin22.fa_assembly.RAST.CDS.1860_mRNA) or (bin22.fa_assembly.RAST.CDS.978_mRNA and bin22.fa_assembly.RAST.CDS.978 and bin22.fa_assembly.RAST.CDS.1245_mRNA and bin22.fa_assembly.RAST.CDS.1245)

19. UTP:uridine 5'-phosphotransferase, EC 2.7.1.48
   UTP + Uridine -> UDP + H+ + UMP  (cytosol)
   Genes: (bin22.fa_assembly.RAST.CDS.1860 and bin22.fa_assembly.RAST.CDS.1860_mRNA) or (bin22.fa_assembly.RAST.CDS.978_mRNA and bin22.fa_assembly.RAST.CDS.978 and bin22.fa_assembly.RAST.CDS.1245_mRNA and bin22.fa_assembly.RAST.CDS.1245)

20. Uridine:phosphate alpha-D-ribosyltransferase, EC 2.4.2.3, 2.4.2.2
   Phosphate + Uridine <-> Uracil + Ribose 1-phosphate  (cytosol)
   Genes: bin22.fa_assembly.RAST.CDS.2243 and bin22.fa_assembly.RAST.CDS.2243_mRNA

21. UMP:diphosphate phospho-alpha-D-ribosyltransferase, EC 2.4.2.9
   Uracil + PRPP -> PPi + H+ + UMP  (cytosol)
   Genes: bin22.fa_assembly.RAST.CDS.928 and bin22.fa_assembly.RAST.CDS.928_mRNA

22. deoxyuridine:orthophosphate 2-deoxy-D-ribosyltransferase, EC 2.4.2.4, 2.4.2.3, 2.4.2.1, 2.4.2.23
   Phosphate + Deoxyuridine <-> Uracil + deoxyribose-1-phosphate  (cytosol)
   Genes: (bin22.fa_assembly.RAST.CDS.127 and bin22.fa_assembly.RAST.CDS.127_mRNA) or (bin22.fa_assembly.RAST.CDS.2243 and bin22.fa_assembly.RAST.CDS.2243_mRNA)

23. thymidine:phosphate deoxy-alpha-D-ribosyltransferase, EC 2.4.2.4, 2.4.2.2
   Phosphate + Thymidine <-> Thymine + deoxyribose-1-phosphate  (cytosol)
   Genes: bin22.fa_assembly.RAST.CDS.2243 and bin22.fa_assembly.RAST.CDS.2243_mRNA

24. Cytidine:orthophosphate alpha-D-ribosyltransferase, EC 2.4.2.2
   Phosphate + Cytidine <-> Cytosine + Ribose 1-phosphate  (cytosol)
   Genes: bin22.fa_assembly.RAST.CDS.2243 and bin22.fa_assembly.RAST.CDS.2243_mRNA

25. GTP:uridine 5'-phosphotransferase, EC 2.7.1.48
   GTP + Uridine -> GDP + H+ + UMP  (cytosol)
   Genes: bin22.fa_assembly.RAST.CDS.1860 and bin22.fa_assembly.RAST.CDS.1860_mRNA

26. ATP:uridine 5'-phosphotransferase, EC 2.7.1.48
   ATP + Uridine -> ADP + H+ + UMP  (cytosol)
   Genes: bin22.fa_assembly.RAST.CDS.1860 and bin22.fa_assembly.RAST.CDS.1860_mRNA

27. dATP:cytidine 5'-phosphotransferase, EC 2.7.1.48
   dATP + Cytidine <-> CMP + H+ + dADP  (cytosol)
   Genes: (bin22.fa_assembly.RAST.CDS.1860 and bin22.fa_assembly.RAST.CDS.1860_mRNA) or (bin22.fa_assembly.RAST.CDS.978_mRNA and bin22.fa_assembly.RAST.CDS.978 and bin22.fa_assembly.RAST.CDS.1245_mRNA and bin22.fa_assembly.RAST.CDS.1245)

28. 2'-Deoxycytidine 5'-monophosphate phosphohydrolase, EC 3.1.3.-, 3.1.3.5
   H2O + dCMP -> Phosphate + Deoxycytidine  (cytosol)
   Genes: (bin22.fa_assembly.RAST.CDS.1876 and bin22.fa_assembly.RAST.CDS.1876_mRNA) or (bin22.fa_assembly.RAST.CDS.2017 and bin22.fa_assembly.RAST.CDS.2360 and bin22.fa_assembly.RAST.CDS.2360_mRNA and bin22.fa_assembly.RAST.CDS.2017_mRNA and bin22.fa_assembly.RAST.CDS.2016_mRNA and bin22.fa_assembly.RAST.CDS.1827 and bin22.fa_assembly.RAST.CDS.1827_mRNA and bin22.fa_assembly.RAST.CDS.2016)

29. Deoxycytidine aminohydrolase, EC 3.5.4.14, 3.5.4.5
   H2O + H+ + Deoxycytidine -> NH3 + Deoxyuridine  (cytosol)
   Genes: bin22.fa_assembly.RAST.CDS.272 and bin22.fa_assembly.RAST.CDS.272_mRNA

30. dCMP aminohydrolase, EC 3.5.4.12
   H2O + H+ + dCMP -> NH3 + dUMP  (cytosol)
   Genes: bin22.fa_assembly.RAST.CDS.1029_mRNA and bin22.fa_assembly.RAST.CDS.221 and bin22.fa_assembly.RAST.CDS.1029

31. 2'-Deoxyuridine 5'-monophosphate phosphohydrolase, EC 3.1.3.5
   H2O + dUMP -> Phosphate + Deoxyuridine  (cytosol)
   Genes: (bin22.fa_assembly.RAST.CDS.1876 and bin22.fa_assembly.RAST.CDS.1876_mRNA) or (bin22.fa_assembly.RAST.CDS.2017 and bin22.fa_assembly.RAST.CDS.2360 and bin22.fa_assembly.RAST.CDS.2360_mRNA and bin22.fa_assembly.RAST.CDS.2017_mRNA and bin22.fa_assembly.RAST.CDS.2016_mRNA and bin22.fa_assembly.RAST.CDS.1827 and bin22.fa_assembly.RAST.CDS.1827_mRNA and bin22.fa_assembly.RAST.CDS.2016)

32. 5,10-Methylenetetrahydrofolate:dUMP C-methyltransferase, EC 2.1.1.45
   5-10-Methylenetetrahydrofolate + dUMP -> dTMP + Dihydrofolate  (cytosol)
   Genes: bin22.fa_assembly.RAST.CDS.1257_mRNA and bin22.fa_assembly.RAST.CDS.1257

33. Thymidylate 5'-phosphohydrolase, EC 3.1.3.35, 3.1.3.5
   H2O + dTMP -> Phosphate + Thymidine  (cytosol)
   Genes: (bin22.fa_assembly.RAST.CDS.1876 and bin22.fa_assembly.RAST.CDS.1876_mRNA) or (bin22.fa_assembly.RAST.CDS.2017 and bin22.fa_assembly.RAST.CDS.2360 and bin22.fa_assembly.RAST.CDS.2360_mRNA and bin22.fa_assembly.RAST.CDS.2017_mRNA and bin22.fa_assembly.RAST.CDS.2016_mRNA and bin22.fa_assembly.RAST.CDS.1827 and bin22.fa_assembly.RAST.CDS.1827_mRNA and bin22.fa_assembly.RAST.CDS.2016)

34. RXN-8850, EC 2.1.1.148
   NADPH + H+ + 5-10-Methylenetetrahydrofolate + dUMP <-> NADP + Tetrahydrofolate + dTMP  (cytosol)
   Genes: bin22.fa_assembly.RAST.CDS.2755_mRNA and bin22.fa_assembly.RAST.CDS.2755

35. (S)-Dihydroorotate amidohydrolase, EC 3.5.2.3
   H2O + S-Dihydroorotate <-> H+ + N-Carbamoyl-L-aspartate  (cytosol)
   Genes: bin22.fa_assembly.RAST.CDS.597_mRNA and bin22.fa_assembly.RAST.CDS.597

36. Cytidine-5'-monophosphate phosphohydrolase, EC 3.1.3.5, 3.1.3.91
   H2O + CMP -> Phosphate + Cytidine  (cytosol)
   Genes: (bin22.fa_assembly.RAST.CDS.1876 and bin22.fa_assembly.RAST.CDS.1876_mRNA) or (bin22.fa_assembly.RAST.CDS.2017 and bin22.fa_assembly.RAST.CDS.2360 and bin22.fa_assembly.RAST.CDS.2360_mRNA and bin22.fa_assembly.RAST.CDS.2017_mRNA and bin22.fa_assembly.RAST.CDS.2016_mRNA and bin22.fa_assembly.RAST.CDS.1827 and bin22.fa_assembly.RAST.CDS.1827_mRNA and bin22.fa_assembly.RAST.CDS.2016)

37. GTP:cytidine 5'-phosphotransferase, EC 2.7.1.48, 2.7.1.-
   GTP + Cytidine -> GDP + CMP + H+  (cytosol)
   Genes: bin22.fa_assembly.RAST.CDS.1860 and bin22.fa_assembly.RAST.CDS.1860_mRNA

38. ATP:cytidine 5'-phosphotransferase, EC 2.7.1.48, 2.7.1.-, 2.7.1.213
   ATP + Cytidine -> ADP + CMP + H+  (cytosol)
   Genes: bin22.fa_assembly.RAST.CDS.1860 and bin22.fa_assembly.RAST.CDS.1860_mRNA

39. UTP:cytidine 5'-phosphotransferase, EC 2.7.1.48
   UTP + Cytidine -> UDP + CMP + H+  (cytosol)
   Genes: bin22.fa_assembly.RAST.CDS.1860 and bin22.fa_assembly.RAST.CDS.1860_mRNA

40. Cytidine aminohydrolase, EC 3.5.4.5
   H2O + H+ + Cytidine -> NH3 + Uridine  (cytosol)
   Genes: bin22.fa_assembly.RAST.CDS.272 and bin22.fa_assembly.RAST.CDS.272_mRNA

41. hydrogen-carbonate:L-glutamine amido-ligase (ADP-forming, carbamate-phosphorylating), EC 6.3.5.5
   H2O + 2 ATP + L-Glutamine + H2CO3 -> 2 ADP + Phosphate + L-Glutamate + 2 H+ + Carbamoylphosphate  (cytosol)
   Genes: bin22.fa_assembly.RAST.CDS.1130 and bin22.fa_assembly.RAST.CDS.2702_mRNA and bin22.fa_assembly.RAST.CDS.1130_mRNA and bin22.fa_assembly.RAST.CDS.287_mRNA and bin22.fa_assembly.RAST.CDS.2702 and bin22.fa_assembly.RAST.CDS.1129_mRNA and bin22.fa_assembly.RAST.CDS.2181_mRNA and bin22.fa_assembly.RAST.CDS.287 and bin22.fa_assembly.RAST.CDS.2181 and bin22.fa_assembly.RAST.CDS.1129

42. Carbamoyl-phosphate:L-aspartate carbamoyltransferase, EC 2.1.3.2
   L-Aspartate + Carbamoylphosphate -> Phosphate + H+ + N-Carbamoyl-L-aspartate  (cytosol)

43. (S)-dihydroorotate:NAD+ oxidoreductase, EC 1.3.3.2, 1.3.1.14
   NAD + S-Dihydroorotate <-> NADH + H+ + Orotate  (cytosol)
   Genes: bin22.fa_assembly.RAST.CDS.1077 and bin22.fa_assembly.RAST.CDS.1077_mRNA

44. Orotidine-5'-phosphate:diphosphate phospho-alpha-D-ribosyl-transferase, EC 2.4.2.10
   PRPP + Orotate -> PPi + H+ + Orotidylic acid  (cytosol)
   Genes: bin22.fa_assembly.RAST.CDS.1079_mRNA and bin22.fa_assembly.RAST.CDS.1079

45. orotidine-5'-phosphate carboxy-lyase (UMP-forming), EC 4.1.1.23
   H+ + Orotidylic acid -> CO2 + UMP  (cytosol)
   Genes: bin22.fa_assembly.RAST.CDS.1078_mRNA and bin22.fa_assembly.RAST.CDS.1078

46. 5,6-Dihydrouracil amidohydrolase, EC 3.5.2.2
   H2O + Hydrouracil -> H+ + 3-Ureidopropanoate  (cytosol)
   Genes: bin22.fa_assembly.RAST.CDS.1521

47. 5,6-Dihydrothymine amidohydrolase, EC 3.5.2.2
   H2O + Dihydrothymine -> H+ + 3-Ureidoisobutyrate  (cytosol)
   Genes: bin22.fa_assembly.RAST.CDS.1521

48. ATP:UDP phosphotransferase, EC 2.7.4.6
   ATP + UDP -> ADP + UTP  (cytosol)

49. Uridine triphosphate pyrophosphohydrolase, EC 3.6.1.19, 3.6.1.8
   H2O + UTP -> PPi + 2 H+ + UMP  (cytosol)
   Genes: bin22.fa_assembly.RAST.CDS.236 and bin22.fa_assembly.RAST.CDS.236_mRNA

50. UTP:L-glutamine amido-ligase (ADP-forming), EC 6.3.4.2
   H2O + ATP + L-Glutamine + UTP -> ADP + Phosphate + L-Glutamate + CTP + 2 H+  (cytosol)
   Genes: bin22.fa_assembly.RAST.CDS.2336 and bin22.fa_assembly.RAST.CDS.2336_mRNA

51. 2'-Deoxyuridine 5'-triphosphate:oxydized-thioredoxin 2'-oxidoreductase, EC 1.17.4.2
   CTP + trdrd -> H2O + dCTP + trdox  (cytosol)
   Genes: bin22.fa_assembly.RAST.CDS.1413_mRNA and bin22.fa_assembly.RAST.CDS.1092_mRNA and bin22.fa_assembly.RAST.CDS.1092 and bin22.fa_assembly.RAST.CDS.1413

52. NADPH:oxidized-thioredoxin oxidoreductase, EC 1.6.4.5, 1.8.1.9
   NADPH + H+ + trdox <-> NADP + trdrd  (cytosol)
   Genes: bin22.fa_assembly.RAST.CDS.303_mRNA and bin22.fa_assembly.RAST.CDS.307_mRNA and bin22.fa_assembly.RAST.CDS.303 and bin22.fa_assembly.RAST.CDS.307

53. 2'-Deoxyuridine 5'-triphosphate:oxydized-thioredoxin 2'-oxidoreductase, EC 1.17.4.2
   UTP + trdrd -> H2O + dUTP + trdox  (cytosol)
   Genes: bin22.fa_assembly.RAST.CDS.1413_mRNA and bin22.fa_assembly.RAST.CDS.1092_mRNA and bin22.fa_assembly.RAST.CDS.1092 and bin22.fa_assembly.RAST.CDS.1413

54. dUTP nucleotidohydrolase, EC 3.6.1.19, 3.6.1.23
   H2O + dUTP -> PPi + 2 H+ + dUMP  (cytosol)
   Genes: bin22.fa_assembly.RAST.CDS.169 and bin22.fa_assembly.RAST.CDS.169_mRNA

55. CTP diphosphohydrolase (diphosphate-forming), EC 3.6.1.8, 3.6.1.-, 3.6.1.65
   H2O + CTP -> PPi + CMP + 2 H+  (cytosol)
   Genes: bin22.fa_assembly.RAST.CDS.236 and bin22.fa_assembly.RAST.CDS.236_mRNA

56. UTP:ammonia ligase(ADP-forming), EC 6.3.4.2
   ATP + NH3 + UTP -> ADP + Phosphate + CTP + 2 H+  (cytosol)
   Genes: bin22.fa_assembly.RAST.CDS.2336 and bin22.fa_assembly.RAST.CDS.2336_mRNA

Genes: bin22.fa_assembly.RAST.CDS.1479_mRNA, bin22.fa_assembly.RAST.CDS.1479, bin22.fa_assembly.RAST.CDS.1860, bin22.fa_assembly.RAST.CDS.1860_mRNA, bin22.fa_assembly.RAST.CDS.978_mRNA, bin22.fa_assembly.RAST.CDS.978, bin22.fa_assembly.RAST.CDS.1245_mRNA, bin22.fa_assembly.RAST.CDS.1245, bin22.fa_assembly.RAST.CDS.1876, bin22.fa_assembly.RAST.CDS.1876_mRNA, bin22.fa_assembly.RAST.CDS.2017, bin22.fa_assembly.RAST.CDS.2360, bin22.fa_assembly.RAST.CDS.2360_mRNA, bin22.fa_assembly.RAST.CDS.2017_mRNA, bin22.fa_assembly.RAST.CDS.2016_mRNA, bin22.fa_assembly.RAST.CDS.1827, bin22.fa_assembly.RAST.CDS.1827_mRNA, bin22.fa_assembly.RAST.CDS.2016, bin22.fa_assembly.RAST.CDS.1413_mRNA, bin22.fa_assembly.RAST.CDS.1092_mRNA, bin22.fa_assembly.RAST.CDS.1092, bin22.fa_assembly.RAST.CDS.1413, bin22.fa_assembly.RAST.CDS.1078_mRNA, bin22.fa_assembly.RAST.CDS.1078, bin22.fa_assembly.RAST.CDS.1029_mRNA, bin22.fa_assembly.RAST.CDS.221, bin22.fa_assembly.RAST.CDS.1029, bin22.fa_assembly.RAST.CDS.1079_mRNA, bin22.fa_assembly.RAST.CDS.1079, bin22.fa_assembly.RAST.CDS.597_mRNA, bin22.fa_assembly.RAST.CDS.597, bin22.fa_assembly.RAST.CDS.236, bin22.fa_assembly.RAST.CDS.236_mRNA, bin22.fa_assembly.RAST.CDS.2243, bin22.fa_assembly.RAST.CDS.2243_mRNA, bin22.fa_assembly.RAST.CDS.928, bin22.fa_assembly.RAST.CDS.928_mRNA, bin22.fa_assembly.RAST.CDS.2336, bin22.fa_assembly.RAST.CDS.2336_mRNA, bin22.fa_assembly.RAST.CDS.1130, bin22.fa_assembly.RAST.CDS.2702_mRNA, bin22.fa_assembly.RAST.CDS.1130_mRNA, bin22.fa_assembly.RAST.CDS.287_mRNA, bin22.fa_assembly.RAST.CDS.2702, bin22.fa_assembly.RAST.CDS.1129_mRNA, bin22.fa_assembly.RAST.CDS.2181_mRNA, bin22.fa_assembly.RAST.CDS.287, bin22.fa_assembly.RAST.CDS.2181, bin22.fa_assembly.RAST.CDS.1129, bin22.fa_assembly.RAST.CDS.1077, bin22.fa_assembly.RAST.CDS.1077_mRNA, bin22.fa_assembly.RAST.CDS.2711_mRNA, bin22.fa_assembly.RAST.CDS.2711, bin22.fa_assembly.RAST.CDS.272, bin22.fa_assembly.RAST.CDS.272_mRNA, bin22.fa_assembly.RAST.CDS.1521, bin22.fa_assembly.RAST.CDS.452, bin22.fa_assembly.RAST.CDS.127, bin22.fa_assembly.RAST.CDS.127_mRNA, bin22.fa_assembly.RAST.CDS.169, bin22.fa_assembly.RAST.CDS.169_mRNA, bin22.fa_assembly.RAST.CDS.303_mRNA, bin22.fa_assembly.RAST.CDS.307_mRNA, bin22.fa_assembly.RAST.CDS.303, bin22.fa_assembly.RAST.CDS.307, bin22.fa_assembly.RAST.CDS.1257_mRNA, bin22.fa_assembly.RAST.CDS.1257, bin22.fa_assembly.RAST.CDS.2755_mRNA, bin22.fa_assembly.RAST.CDS.2755